A KEGG organism pathway
Organism: Marinobacter sp. BSs20148 (Prokaryotes > Bacteria > other Gammaproteobacteria > Marinobacter)
Derived from the reference map by orthology, which does not show that the pathway is active here.

[Genes]
tolC (MRBBS_0670): Outer membrane protein tolC [K12340]
xcpQ (MRBBS_0965): General secretion pathway protein D [K02453]
xcpP (MRBBS_1837): General secretion pathway protein N [K02452]
xcpS (MRBBS_1839): General secretion pathway protein F [K02455]
xcpT (MRBBS_1840): General secretion pathway protein G [K02456]
xcpU (MRBBS_1841): General secretion pathway protein H [K02457]
xcpV (MRBBS_1842): General secretion pathway protein I [K02458]
xcpW (MRBBS_1843): General secretion pathway protein J [K02459]
xcpX (MRBBS_1844): General secretion pathway protein K [K02460]
outL (MRBBS_1845): General secretion pathway protein L [K02461]
MRBBS_1846: Type II secretory pathway, component PulM [K02462]
xcpR (MRBBS_1838): General secretion pathway protein E [K02454; EC 7.4.2.8]
secD (MRBBS_1666): Protein translocase subunit SecD [K03072]
secDF (MRBBS_0302): Protein translocase subunit SecDF [K12257]
secF (MRBBS_1667): Protein translocase subunit SecF [K03074]
secE (MRBBS_0598): Preprotein translocase subunit secE [K03073]
secG (MRBBS_3340): Protein-export membrane protein secG [K03075]
secY (MRBBS_0630): Preprotein translocase subunit secY [K03076]
MRBBS_1665: preprotein translocase, YajC subunit [K03210]
oxaA (MRBBS_3886): Inner membrane protein oxaA [K03217]
secA (MRBBS_0782): Protein translocase subunit SecA [K03070; EC 7.4.2.8]
ftsY (MRBBS_3663): signal recognition particle-docking protein FtsY [K03110]
secB (MRBBS_3218): Protein-export protein secB [K03071]
ffh (MRBBS_0940): Signal recognition particle protein [K03106; EC 3.6.5.4]
tatA (MRBBS_3463): twin-arginine translocation protein, TatA/E family [K03116]
tatB (MRBBS_3464): Sec-independent protein translocase protein TatB [K03117]
tatC (MRBBS_3465): Sec-independent protein translocase protein TatC [K03118]
MRBBS_2862: hypothetical protein [K11904]
hcpA (MRBBS_0186): Major exported protein [K11903]

Name of this pathway: Bacterial secretion system - Marinobacter sp. BSs20148
KEGG pathway mbs03070
Class: Environmental Information Processing > Membrane transport
